A KEGG organism pathway
Organism: Streptomyces sp. PBH53 (Prokaryotes > Bacteria > Actinomycetota > Streptomyces)
Derived from the reference map by orthology, which does not show that the pathway is active here.

Reactions:
* Homogentisate => 4-Maleylacetoacetate. Homogentisate + Oxygen <=> 4-Maleylacetoacetate (R02519, EC 1.13.11.5). Catalysed by homogentisate 1,2-dioxygenase: QR97_10345.
* 4-Fumarylacetoacetate => Fumarate + Acetoacetate. Acetoacetate + Fumarate <=> 4-Fumarylacetoacetate + H2O (R01364, EC 3.7.1.2). Catalysed by fumarylacetoacetase: QR97_06385.
* Acrylamide => Acrylic acid. Acrylic acid + Ammonia <=> Acrylamide + H2O (R05551, EC 3.5.1.4). Catalysed by amidase: QR97_01690, QR97_19595, QR97_23370, QR97_34215, QR97_37865.
* 2-Phenylacetamide => Phenylacetic acid. 2-Phenylacetamide + H2O <=> Phenylacetic acid + Ammonia (R02540, EC 3.5.1.4). Catalysed by amidase: QR97_01690, QR97_19595, QR97_23370, QR97_34215, QR97_37865.
* Phenylacetonitrile => Phenylacetic acid. Phenylacetonitrile + 2 H2O <=> Phenylacetic acid + Ammonia (R07855, EC 3.5.5.1). Catalysed by nitrilase: QR97_38490.

This pathway is Styrene degradation - Streptomyces sp. PBH53.
KEGG pathway stpb00643
Class: Metabolism > Xenobiotics biodegradation and metabolism
